Cardiolipin Biosynthesis CL(i-13:0/a-25:0/i-21:0/i-20:0) (SMP0056845, PW057766)

Organism: Homo sapiens
Category: Disease

Summary
Cardiolipin (CL) is an important component of the inner mitochondrial membrane where it constitutes about 20% of the total lipid composition. It is essential for the optimal function of numerous enzymes that are involved in mitochondrial energy metabolism. (Wikipedia) Cardiolipin biosynthesis occurs mainly in the mitochondria, but there also exists an alternative synthesis route for CDP-diacylglycerol that takes place in the endoplasmic reticulum. This second route may supplement this pathway. All membrane-localized enzymes are coloured dark green in the image. First, dihydroxyacetone phosphate (or glycerone phosphate) from glycolysis is used by the cytosolic enzyme glycerol-3-phosphate dehydrogenase [NAD(+)] to synthesize sn-glycerol 3-phosphate. Second, the mitochondrial outer membrane enzyme glycerol-3-phosphate acyltransferase esterifies an acyl-group to the sn-1 position of sn-glycerol 3-phosphate to form 1-acyl-sn-glycerol 3-phosphate (lysophosphatidic acid or LPA). Third, the enzyme 1-acyl-sn-glycerol-3-phosphate acyltransferase converts LPA into phosphatidic acid (PA or 1,2-diacyl-sn-glycerol 3-phosphate) by esterifying an acyl-group to the sn-2 position of the glycerol backbone. PA is then transferred to the inner mitochondrial membrane to continue cardiolipin synthesis. Fourth, magnesium-dependent phosphatidate cytidylyltransferase catalyzes the conversion of PA into CDP-diacylglycerol. Fifth, CDP-diacylglycerol--glycerol-3-phosphate 3-phosphatidyltransferase synthesizes phosphatidylglycerophosphate (PGP). Sixth, phosphatidylglycerophosphatase and protein-tyrosine phosphatase dephosphorylates PGP to form phosphatidylglycerol (PG). Last, cardiolipin synthase catalyzes the synthesis of cardiolipin by transferring a phosphatidyl group from a second CDP-diacylglycerol to PG. It requires a divalent metal cation cofactor. Newly synthesized cardiolipins undergo remodeling, a process carried out by the enzyme tafazzin. A mutated tafazzin gene disrupts this post-synthetic remodeling and causes Barth syndrome (BTHS), an X-linked human disease (PMID: 16973164). BTHS patients seem to lack acyl specificity and consequently, many potential cardiolipin species can exist (PMID: 16226238).

Reactions and transport
1. NADH + Dihydroxyacetone phosphate + Hydrogen Ion => NAD + Glycerol 3-phosphate; enzyme: Glycerol-3-phosphate dehydrogenase [NAD(+)], cytoplasmic (GPD1)
2. Isotridecanoyl-CoA + Glycerol 3-phosphate => Coenzyme A + LPA(i-13:0/0:0); enzyme: Glycerol-3-phosphate acyltransferase 1, mitochondrial (GPAM)
3. LPA(i-13:0/0:0) + Anteisopentacosanoyl-CoA => Coenzyme A + PA(i-13:0/a-25:0); enzyme: 1-acyl-sn-glycerol-3-phosphate acyltransferase epsilon (AGPAT5)
4. Cytidine triphosphate + PA(i-13:0/a-25:0) => CDP-DG(i-13:0/a-25:0) + Pyrophosphate; enzyme: Phosphatidate cytidylyltransferase 2 (CDS2); EC 2.7.7.41
5. CDP-DG(i-13:0/a-25:0) + Glycerol 3-phosphate => Cytidine monophosphate + PGP(i-13:0/a-25:0); enzyme: CDP-diacylglycerol--glycerol-3-phosphate 3-phosphatidyltransferase, mitochondrial (PGS1); EC 2.7.8.5
6. Water + PGP(i-13:0/a-25:0) => PG(i-13:0/a-25:0) + Phosphate; enzyme: Phosphatidylglycerophosphatase and protein-tyrosine phosphatase 1 (PTPMT1)
7. CDP-DG(i-21:0/i-20:0) + PG(i-13:0/a-25:0) => Cytidine monophosphate + CL(i-13:0/a-25:0/i-21:0/i-20:0); enzyme: Cardiolipin synthase (CRLS1)

Linked pathways
Glycolysis via Dihydroxyacetone phosphate

Proteins
Phosphatidate cytidylyltransferase 2 (CDS2, O95674); Cardiolipin synthase (CRLS1, Q9UJA2); CDP-diacylglycerol--glycerol-3-phosphate 3-phosphatidyltransferase, mitochondrial (PGS1, Q32NB8); Glycerol-3-phosphate acyltransferase 1, mitochondrial (GPAM, Q9HCL2); Glycerol-3-phosphate dehydrogenase [NAD(+)], cytoplasmic (GPD1, P21695); Phosphatidylglycerophosphatase and protein-tyrosine phosphatase 1 (PTPMT1, Q8WUK0); 1-acyl-sn-glycerol-3-phosphate acyltransferase epsilon (AGPAT5, Q9NUQ2)

Metabolites
Anteisopentacosanoyl-CoA; CDP-DG(i-13:0/a-25:0); CDP-DG(i-21:0/i-20:0); CL(i-13:0/a-25:0/i-21:0/i-20:0); Coenzyme A; Cytidine monophosphate; Cytidine triphosphate; Dihydroxyacetone phosphate; Glycerol 3-phosphate; Hydrogen Ion; Isotridecanoyl-CoA; LPA(i-13:0/0:0); NAD; NADH; PA(i-13:0/a-25:0); PG(i-13:0/a-25:0); PGP(i-13:0/a-25:0); Phosphate; Pyrophosphate; Water

References
PMID 16678169, PMID 21173190, PMID 22409430, PMID 18238778, PMID 16460752, PMID 24549054, PMID 7772607, PMID 14702039, PMID 17974005